AGORA2 Lactobacillus nov ERR2221384: Vitamin B6 metabolism
Organism: Lactobacillus nov ERR2221384
9 reactions and 4 genes.
Reactions are grouped by the subsystem they have in other AGORA2 strains.

reaction | equation | compartment | EC | gene rule | PMID
4-Hydroxy-L-threonine synthase | H2O + O-Phospho-4-hydroxy-L-threonine -> 4-Hydroxy-L-threonine + phosphate | cytoplasm | 4.2.3.1 | ERR2221384.contigs.RAST.CDS.1371 | -
Erythrose 4-phosphate dehydrogenase | D-Erythrose 4-phosphate + H2O + NAD+ <-> 4-Phospho-D-erythronate + 2 H+ + NADH | cytoplasm | 1.2.1.72 | ERR2221384.contigs.RAST.CDS.2482 | -
Pyridoxine biosynthesis glutamine amidotransferase | Glyceraldehyde 3-phosphate + L-glutamine + D-ribulose 5-phosphate(2-) -> L-glutamate + 3 H2O + H+ + phosphate + Pyridoxal 5-phosphate | cytoplasm | 2.4.2.- | - | -
Pyridoxamine Kinase | ATP + Pyridoxamine -> ADP + H+ + Pyridoxamine 5-phosphate | cytoplasm | 2.7.1.35 | ERR2221384.contigs.RAST.CDS.1287 | -
Pyridoxamine 5-Phosphate Oxidase | H2O + O2 + Pyridoxamine 5-phosphate -> Hydrogen peroxide + Ammonium + Pyridoxal 5-phosphate | cytoplasm | 1.4.3.5 | ERR2221384.contigs.RAST.CDS.2102 | -
Pyridoxal Kinase | ATP + Pyridoxal -> ADP + H+ + Pyridoxal 5-phosphate | cytoplasm | 2.7.1.35 | ERR2221384.contigs.RAST.CDS.1287 | -
Pyridoxine Kinase | ATP + Pyridoxine -> ADP + H+ + Pyridoxine 5-phosphate | cytoplasm | 2.7.1.35 | ERR2221384.contigs.RAST.CDS.1287 | -
Pyridoxine 5-Phosphate Oxidase | O2 + Pyridoxine 5-phosphate -> Hydrogen peroxide + Pyridoxal 5-phosphate | cytoplasm | 1.4.3.5 | ERR2221384.contigs.RAST.CDS.2102 | -
pyridoxine 5-phosphate oxidase (anaerboic | NAD+ + Pyridoxine 5-phosphate -> H+ + NADH + Pyridoxal 5-phosphate | cytoplasm | 1.4.3.5 | - | -

Genes: ERR2221384.contigs.RAST.CDS.1371, ERR2221384.contigs.RAST.CDS.2482, ERR2221384.contigs.RAST.CDS.2102, ERR2221384.contigs.RAST.CDS.1287